TBhypo680_SEED_model (celawson87/reverseEcology): Cysteine and methionine metabolism
Organism: an organism or community that the file does not name
7 reactions and 7 genes.
The model file names no subsystems; reactions are grouped by the subsystem or pathway that their identifiers have in BiGG, VMH, KEGG or MetaCyc, so a group may be only a fragment of its pathway.

reaction | equation | compartment | EC | gene rule | PMID
Acetyl-CoA:L-homoserine O-acetyltransferase | L-Homoserine + Acetyl-CoA => O-Acetyl-L-homoserine + CoA | cytosol_0 | 2.3.1.31 | kb|g.261671.CDS.413 | -
O-Acetyl-L-homoserine acetate-lyase (adding methanethiol) | O-Acetyl-L-homoserine + H2S2O3 + trdrd => trdox + Homocysteine + Sulfite + Acetate | cytosol_0 | 2.5.1.49 | kb|g.261671.CDS.414 or kb|g.261671.CDS.1215 | -
5-Methyltetrahydrofolate:L-homocysteine S-methyltransferase | 5-Methyltetrahydrofolate + Homocysteine <=> L-Methionine + Tetrahydrofolate | cytosol_0 | 2.1.1.14 | kb|g.261671.CDS.733 or kb|g.261671.CDS.168 | -
ATP:L-methione S-adenosyltransferase | L-Methionine + ATP + H2O => Phosphate + S-Adenosyl-L-methionine + PPi | cytosol_0 | 2.5.1.6 | kb|g.261671.CDS.399 | -
S-Adenosyl-L-homocysteine hydrolase | H2O + S-Adenosyl-homocysteine <=> Adenosine + Homocysteine | cytosol_0 | 3.3.1.1 | kb|g.261671.CDS.75 | -
O-Acetyl-L-homoserine acetate-lyase (adding methanethiol) | O-Acetyl-L-homoserine + H2S => H+ + Homocysteine + Acetate | cytosol_0 | 4.2.99.10 | kb|g.261671.CDS.414 or kb|g.261671.CDS.1215 | -
O-Succinyl-L-homoserine succinate-lyase (adding cysteine) | H2S + O-Succinyl-L-homoserine => H+ + Succinate + Homocysteine | cytosol_0 | 2.5.1.48 | kb|g.261671.CDS.414 or kb|g.261671.CDS.1215 | -